modelSCE_PHO (edkerk/pcSecYeastSpecies): Reactions with no subsystem (part 57 of 121)
Organism: Saccharomyces cerevisiae S288C
21266 reactions and 874 genes.

12234. cis-prenyltransferase step 11
   isopentenyl diphosphate + tridecaprenyl diphosphate => diphosphate + tetradecaprenyl diphosphate  (lipid particle)
   Genes: SRT1 [YMR101C]

12235. cis-prenyltransferase step 12
   isopentenyl diphosphate + tetradecaprenyl diphosphate => diphosphate + pentadecaprenyl diphosphate  (lipid particle)
   Genes: SRT1 [YMR101C]

12236. cis-prenyltransferase step 13
   isopentenyl diphosphate + pentadecaprenyl diphosphate => diphosphate + hexadecaprenyl diphosphate  (lipid particle)
   Genes: SRT1 [YMR101C]

12237. cis-prenyltransferase step 15
   isopentenyl diphosphate + heptadecaprenyl diphosphate => diphosphate + octadecaprenyl diphosphate  (lipid particle)
   Genes: RER2 [YBR002C]

12238. cis-prenyltransferase step 15
   diphosphate + octadecaprenyl diphosphate => isopentenyl diphosphate + heptadecaprenyl diphosphate  (lipid particle)
   Genes: RER2 [YBR002C]

12239. cis-prenyltransferase step 15
   isopentenyl diphosphate + heptadecaprenyl diphosphate => diphosphate + octadecaprenyl diphosphate  (lipid particle)
   Genes: SRT1 [YMR101C]

12240. cis-prenyltransferase step 15
   diphosphate + octadecaprenyl diphosphate => isopentenyl diphosphate + heptadecaprenyl diphosphate  (lipid particle)
   Genes: SRT1 [YMR101C]

12241. cis-prenyltransferase step 16
   isopentenyl diphosphate + octadecaprenyl diphosphate => diphosphate + nonadecaprenyl diphosphate  (lipid particle)
   Genes: RER2 [YBR002C]

12242. cis-prenyltransferase step 17
   isopentenyl diphosphate + nonadecaprenyl diphosphate => diphosphate + icosaprenyl diphosphate  (lipid particle)
   Genes: RER2 [YBR002C]

12243. cis-prenyltransferase step 18
   isopentenyl diphosphate + icosaprenyl diphosphate => diphosphate + henicosaprenyl diphosphate  (lipid particle)
   Genes: RER2 [YBR002C]

12244. cis-prenyltransferase step 19
   isopentenyl diphosphate + henicosaprenyl diphosphate => diphosphate + docosaprenyl diphosphate  (lipid particle)
   Genes: RER2 [YBR002C]

12245. cis-prenyltransferase step 19
   isopentenyl diphosphate + henicosaprenyl diphosphate => diphosphate + docosaprenyl diphosphate  (lipid particle)
   Genes: SRT1 [YMR101C]

12246. cis-prenyltransferase step 18
   isopentenyl diphosphate + icosaprenyl diphosphate => diphosphate + henicosaprenyl diphosphate  (lipid particle)
   Genes: SRT1 [YMR101C]

12247. cis-prenyltransferase step 17
   isopentenyl diphosphate + nonadecaprenyl diphosphate => diphosphate + icosaprenyl diphosphate  (lipid particle)
   Genes: SRT1 [YMR101C]

12248. cis-prenyltransferase step 16
   isopentenyl diphosphate + octadecaprenyl diphosphate => diphosphate + nonadecaprenyl diphosphate  (lipid particle)
   Genes: SRT1 [YMR101C]

12249. glycerol-3-phosphate dehydrogenase (fad)
   FAD + glycerol 3-phosphate => FADH2 + dihydroxyacetone phosphate  (mitochondrion)
   Genes: GUT2 [YIL155C]

12250. glycerol-3-phosphate dehydrogenase (NAD)
   H+ + NADH + dihydroxyacetone phosphate => NAD + glycerol 3-phosphate  (mitochondrion)
   Genes: GPD2 [YOL059W]

12251. hydrogen peroxide reductase (thioredoxin)
   hydrogen peroxide + TRX1 => 2 H2O + TRX1 disulphide  (mitochondrion)
   Genes: PRX1 [YBL064C] and TRX3 [YCR083W]

12252. thioredoxin reductase (NADPH)
   H+ + NADPH + TRX1 disulphide => NADP(+) + TRX1  (mitochondrion)
   Genes: TRX3 [YCR083W] and TRR2 [YHR106W]

12253. thioredoxin reductase (NADPH)
   H+ + NADPH + TRX1 disulphide => NADP(+) + TRX1  (mitochondrion)
   Genes: TRX3 [YCR083W] and GLR1 [YPL091W]

12254. isocitrate dehydrogenase (NADP+), peroxisomal
   isocitrate + NADP(+) => 2-oxoglutarate + carbon dioxide + NADPH  (peroxisome)
   Genes: IDP3 [YNL009W]

12255. itaconate-CoA ligase (ADP-forming)
   ATP + coenzyme A + itaconate => phosphate + ADP + itaconyl-CoA  (mitochondrion)
   Genes: LSC2 [YGR244C] and LSC1 [YOR142W]

12256. itaconate-CoA ligase (ADP-forming)
   phosphate + ADP + itaconyl-CoA => ATP + coenzyme A + itaconate  (mitochondrion)
   Genes: LSC2 [YGR244C] and LSC1 [YOR142W]

12257. L-1-pyrroline-3-hydroxy-5-carboxylate dehydrogenase
   2 H2O + NAD + 1-pyrroline-3-hydroxy-5-carboxylic acid => H+ + NADH + erythro-4-hydroxy-L-glutamic acid  (mitochondrion)
   Genes: PUT2 [YHR037W]

12258. L-1-pyrroline-3-hydroxy-5-carboxylate dehydrogenase
   H+ + NADH + erythro-4-hydroxy-L-glutamic acid => 2 H2O + NAD + 1-pyrroline-3-hydroxy-5-carboxylic acid  (mitochondrion)
   Genes: PUT2 [YHR037W]

12259. L-1-pyrroline-3-hydroxy-5-carboxylate spontaneous conversion to L-4-hydroxyglutamate semialdehyde
   H+ + H2O + 1-pyrroline-3-hydroxy-5-carboxylic acid => L-4-hydroxyglutamic semialdehyde  (mitochondrion)

12260. L-4-hydroxyglutamate semialdehyde dehydrogenase
   H2O + NAD + L-4-hydroxyglutamic semialdehyde => 2 H+ + NADH + erythro-4-hydroxy-L-glutamic acid  (mitochondrion)
   Genes: PUT2 [YHR037W]

12261. L-4-hydroxyglutamate semialdehyde dehydrogenase
   2 H+ + NADH + erythro-4-hydroxy-L-glutamic acid => H2O + NAD + L-4-hydroxyglutamic semialdehyde  (mitochondrion)
   Genes: PUT2 [YHR037W]

12262. leukotriene A4 hydrolase
   H2O + leukotriene A4 => (5S,6S)-di-HETE  (cytoplasm)
   Genes: LAP2 [YNL045W]

12263. leukotriene A4 hydrolase
   (5S,6S)-di-HETE => H2O + leukotriene A4  (cytoplasm)
   Genes: LAP2 [YNL045W]

12264. leukotriene A4 hydrolase
   H2O + leukotriene A4 => Delta(6)-trans,Delta(8)-cis-leukotriene B4  (cytoplasm)
   Genes: LAP2 [YNL045W]

12265. leukotriene A4 hydrolase
   Delta(6)-trans,Delta(8)-cis-leukotriene B4 => H2O + leukotriene A4  (cytoplasm)
   Genes: LAP2 [YNL045W]

12266. leukotriene A4 hydrolase
   H2O + leukotriene A4 => leukotriene B4  (cytoplasm)
   Genes: LAP2 [YNL045W]

12267. leukotriene A4 hydrolase
   leukotriene B4 => H2O + leukotriene A4  (cytoplasm)
   Genes: LAP2 [YNL045W]

12268. leukotriene A4 hydrolase
   H2O + leukotriene A4 => (5S,6S)-di-HETE  (nucleus)
   Genes: LAP2 [YNL045W]

12269. leukotriene A4 hydrolase
   (5S,6S)-di-HETE => H2O + leukotriene A4  (nucleus)
   Genes: LAP2 [YNL045W]

12270. leukotriene A4 hydrolase
   H2O + leukotriene A4 => Delta(6)-trans,Delta(8)-cis-leukotriene B4  (nucleus)
   Genes: LAP2 [YNL045W]

12271. leukotriene A4 hydrolase
   Delta(6)-trans,Delta(8)-cis-leukotriene B4 => H2O + leukotriene A4  (nucleus)
   Genes: LAP2 [YNL045W]

12272. leukotriene A4 hydrolase
   H2O + leukotriene A4 => leukotriene B4  (nucleus)
   Genes: LAP2 [YNL045W]

12273. leukotriene A4 hydrolase
   leukotriene B4 => H2O + leukotriene A4  (nucleus)
   Genes: LAP2 [YNL045W]

12274. NAD synthase
   ATP + H2O + deamido-NAD(+) + L-glutamine => AMP + diphosphate + H+ + NAD + L-glutamate  (nucleus)
   Genes: QNS1 [YHR074W]

12275. NAD synthase
   AMP + diphosphate + H+ + NAD + L-glutamate => ATP + H2O + deamido-NAD(+) + L-glutamine  (nucleus)
   Genes: QNS1 [YHR074W]

12276. guanosine phosphorylase
   phosphate + guanosine => alpha-D-ribose 1-phosphate(2-) + guanine  (mitochondrion)
   Genes: PNP1 [YLR209C]

12277. guanosine phosphorylase
   alpha-D-ribose 1-phosphate(2-) + guanine => phosphate + guanosine  (mitochondrion)
   Genes: PNP1 [YLR209C]

12278. elongase I (3-oxotetradecanoyl-CoA)
   lauroyl-CoA + malonyl-CoA + H+ => coenzyme A + carbon dioxide + 3-oxotetradecanoyl-CoA  (endoplasmic reticulum membrane)
   Genes: ELO1 [YJL196C]

12279. B-ketoacyl-CoA reductase ((S)-3-hydroxytetradecanoyl-CoA)
   H+ + 3-oxotetradecanoyl-CoA + NADPH => NADP(+) + (S)-3-hydroxytetradecanoyl-CoA  (endoplasmic reticulum membrane)
   Genes: IFA38 [YBR159W]

12280. B-hydroxyacyl-CoA dehydratase (trans-tetradec-2-enoyl-CoA)
   (S)-3-hydroxytetradecanoyl-CoA => H2O + trans-tetradec-2-enoyl-CoA  (endoplasmic reticulum membrane)
   Genes: PHS1 [YJL097W]

12281. B-hydroxyacyl-CoA dehydratase (trans-tetradec-2-enoyl-CoA)
   H2O + trans-tetradec-2-enoyl-CoA => (S)-3-hydroxytetradecanoyl-CoA  (endoplasmic reticulum membrane)
   Genes: PHS1 [YJL097W]

12282. trans-2-enoyl-CoA reductase (n-C14:0CoA)
   H+ + NADPH + trans-tetradec-2-enoyl-CoA => myristoyl-CoA + NADP(+)  (endoplasmic reticulum membrane)
   Genes: TSC13 [YDL015C]

12283. elongase I (3-oxopalmitoyl-CoA)
   malonyl-CoA + H+ + myristoyl-CoA => coenzyme A + carbon dioxide + 3-oxopalmitoyl-CoA  (endoplasmic reticulum membrane)
   Genes: ELO1 [YJL196C]

12284. B-ketoacyl-CoA reductase ((S)-3-hydroxypalmitoyl-CoA)
   H+ + 3-oxopalmitoyl-CoA + NADPH => NADP(+) + (S)-3-hydroxypalmitoyl-CoA  (endoplasmic reticulum membrane)
   Genes: IFA38 [YBR159W]

12285. B-hydroxyacyl-CoA dehydratase (trans-hexadec-2-enoyl-CoA)
   (S)-3-hydroxypalmitoyl-CoA => H2O + trans-hexadec-2-enoyl-CoA  (endoplasmic reticulum membrane)
   Genes: PHS1 [YJL097W]

12286. B-hydroxyacyl-CoA dehydratase (trans-hexadec-2-enoyl-CoA)
   H2O + trans-hexadec-2-enoyl-CoA => (S)-3-hydroxypalmitoyl-CoA  (endoplasmic reticulum membrane)
   Genes: PHS1 [YJL097W]

12287. trans-2-enoyl-CoA reductase (n-C16:0CoA)
   H+ + NADPH + trans-hexadec-2-enoyl-CoA => palmitoyl-CoA + NADP(+)  (endoplasmic reticulum membrane)
   Genes: TSC13 [YDL015C]

12288. fatty-acid--CoA ligase (tetradecanoate), ER membrane
   myristoyl-CoA + AMP + diphosphate => coenzyme A + ATP + myristate  (endoplasmic reticulum membrane)
   Genes: FAA4 [YMR246W]

12289. fatty-acid--CoA ligase (tetradecanoate), ER membrane
   coenzyme A + ATP + myristate => myristoyl-CoA + AMP + diphosphate  (endoplasmic reticulum membrane)
   Genes: FAA4 [YMR246W]

12290. fatty-acid--CoA ligase (tetradecanoate), ER membrane
   myristoyl-CoA + AMP + diphosphate => coenzyme A + ATP + myristate  (endoplasmic reticulum membrane)
   Genes: FAA1 [YOR317W]

12291. fatty-acid--CoA ligase (tetradecanoate), ER membrane
   coenzyme A + ATP + myristate => myristoyl-CoA + AMP + diphosphate  (endoplasmic reticulum membrane)
   Genes: FAA1 [YOR317W]

12292. fatty-acid--CoA ligase (dodecanoate), ER membrane
   coenzyme A + ATP + laurate => lauroyl-CoA + AMP + diphosphate  (endoplasmic reticulum membrane)
   Genes: FAA1 [YOR317W]

12293. fatty-acid--CoA ligase (dodecanoate), ER membrane
   lauroyl-CoA + AMP + diphosphate => coenzyme A + ATP + laurate  (endoplasmic reticulum membrane)
   Genes: FAA1 [YOR317W]

12294. fatty-acid--CoA ligase (dodecanoate), lipid particle
   coenzyme A + ATP + laurate => diphosphate + AMP + lauroyl-CoA  (lipid particle)
   Genes: FAA1 [YOR317W]

12295. fatty-acid--CoA ligase (dodecanoate), lipid particle
   diphosphate + AMP + lauroyl-CoA => coenzyme A + ATP + laurate  (lipid particle)
   Genes: FAA1 [YOR317W]

12296. fatty-acid--CoA ligase (tetradecanoate), lipid particle
   coenzyme A + ATP + myristate => diphosphate + AMP + myristoyl-CoA  (lipid particle)
   Genes: FAA4 [YMR246W]

12297. fatty-acid--CoA ligase (tetradecanoate), lipid particle
   diphosphate + AMP + myristoyl-CoA => coenzyme A + ATP + myristate  (lipid particle)
   Genes: FAA4 [YMR246W]

12298. fatty-acid--CoA ligase (tetradecanoate), lipid particle
   coenzyme A + ATP + myristate => diphosphate + AMP + myristoyl-CoA  (lipid particle)
   Genes: FAA1 [YOR317W]

12299. fatty-acid--CoA ligase (tetradecanoate), lipid particle
   diphosphate + AMP + myristoyl-CoA => coenzyme A + ATP + myristate  (lipid particle)
   Genes: FAA1 [YOR317W]

12300. fatty-acid--CoA ligase (hexadecenoate), peroxisome
   coenzyme A + ATP + palmitoleate => AMP + diphosphate + palmitoleoyl-CoA(4-)  (peroxisome)
   Genes: FAA2 [YER015W]

12301. fatty-acid--CoA ligase (hexadecenoate), peroxisome
   AMP + diphosphate + palmitoleoyl-CoA(4-) => coenzyme A + ATP + palmitoleate  (peroxisome)
   Genes: FAA2 [YER015W]

12302. peroxisomal acyl-CoA thioesterase (16:1)
   H2O + palmitoleoyl-CoA(4-) => H+ + coenzyme A + palmitoleate  (peroxisome)
   Genes: TES1 [YJR019C]

12303. acyl-CoA oxidase (palmitoleoyl-CoA)
   oxygen + palmitoleoyl-CoA(4-) => hydrogen peroxide + trans-2,cis-9-hexadecadienoyl-CoA  (peroxisome)
   Genes: POX1 [YGL205W]

12304. 2-enoyl-CoA hydratase (3-hydroxy-cis-hexadec-9-enoyl-CoA)
   H2O + trans-2,cis-9-hexadecadienoyl-CoA => (R)-3-hydroxy-cis-hexadec-9-enoyl-CoA  (peroxisome)
   Genes: FOX2 [YKR009C]

12305. 3-hydroxyacyl-CoA dehydrogenase (3-oxo-cis-hexadec-9-enoyl-CoA)
   NAD + (R)-3-hydroxy-cis-hexadec-9-enoyl-CoA => H+ + NADH + 3-oxo-cis-hexadec-9-enoyl-CoA  (peroxisome)
   Genes: FOX2 [YKR009C]

12306. acetyl-CoA C-acyltransferase (cis-tetradec-7-enoyl-CoA)
   coenzyme A + 3-oxo-cis-hexadec-9-enoyl-CoA => acetyl-CoA + cis-tetradec-7-enoyl-CoA  (peroxisome)
   Genes: POT1 [YIL160C]

12307. acyl-CoA oxidase (cis-tetradec-7-enoyl-CoA)
   oxygen + cis-tetradec-7-enoyl-CoA => hydrogen peroxide + trans-2,cis-7-tetradecadienoyl-CoA  (peroxisome)
   Genes: POX1 [YGL205W]

12308. 2-enoyl-CoA hydratase (3-hydroxy-cis-tetradec-7-enoyl-CoA)
   H2O + trans-2,cis-7-tetradecadienoyl-CoA => (R)-3-hydroxy-cis-tetradec-7-enoyl-CoA  (peroxisome)
   Genes: FOX2 [YKR009C]

12309. 3-hydroxyacyl-CoA dehydrogenase (3-oxo-cis-tetradec-7-enoyl-CoA)
   NAD + (R)-3-hydroxy-cis-tetradec-7-enoyl-CoA => H+ + NADH + 3-oxo-cis-tetradec-7-enoyl-CoA  (peroxisome)
   Genes: FOX2 [YKR009C]

12310. acetyl-CoA C-acyltransferase (cis-dodec-5-enoyl-CoA)
   coenzyme A + 3-oxo-cis-tetradec-7-enoyl-CoA => acetyl-CoA + cis-dodec-5-enoyl-CoA  (peroxisome)
   Genes: POT1 [YIL160C]

12311. acyl-CoA oxidase (cis-dodec-5-enoyl-CoA)
   oxygen + cis-dodec-5-enoyl-CoA => hydrogen peroxide + trans-2,cis-5-dodecadienoyl-CoA  (peroxisome)
   Genes: POX1 [YGL205W]

12312. 2-enoyl-CoA hydratase (3-hydroxy-cis-dodec-5-enoyl-CoA)
   H2O + trans-2,cis-5-dodecadienoyl-CoA => (R)-3-hydroxy-cis-dodec-5-enoyl-CoA  (peroxisome)
   Genes: FOX2 [YKR009C]

12313. 3-hydroxyacyl-CoA dehydrogenase (3-oxo-cis-dodec-5-enoyl-CoA)
   NAD + (R)-3-hydroxy-cis-dodec-5-enoyl-CoA => H+ + NADH + 3-oxo-cis-dodec-5-enoyl-CoA  (peroxisome)
   Genes: FOX2 [YKR009C]

12314. acetyl-CoA C-acyltransferase (cis-dec-3-enoyl-CoA)
   coenzyme A + 3-oxo-cis-dodec-5-enoyl-CoA => acetyl-CoA + cis-dec-3-enoyl-CoA  (peroxisome)
   Genes: POT1 [YIL160C]

12315. delta3,delta2-enoyl-CoA isomerase (cis-dec-3-enoyl-CoA)
   cis-dec-3-enoyl-CoA => trans-dec-2-enoyl-CoA  (peroxisome)
   Genes: ECI1 [YLR284C]

12316. delta3,delta2-enoyl-CoA isomerase (trans-2,cis-5-dodecadienoyl-CoA)
   trans-2,cis-5-dodecadienoyl-CoA => trans-3,cis-5-dodecadienoyl-CoA  (peroxisome)
   Genes: ECI1 [YLR284C]

12317. delta(3,5)-delta(2,4)-dienoyl-CoA isomerase (trans-3,cis-5-dodecadienoyl-CoA)
   trans-3,cis-5-dodecadienoyl-CoA => trans-2,trans-4-dodecadienoyl-CoA  (peroxisome)
   Genes: DCI1 [YOR180C]

12318. 2,4-dienoyl-CoA reductase (trans-2,trans-4-dodecadienoyl-CoA)
   H+ + NADPH + trans-2,trans-4-dodecadienoyl-CoA => NADP(+) + trans-dodec-3-enoyl-CoA  (peroxisome)
   Genes: SPS19 [YNL202W]

12319. delta3,delta2-enoyl-CoA isomerase (trans-dodec-3-enoyl-CoA)
   trans-dodec-3-enoyl-CoA => trans-dodec-2-enoyl-CoA  (peroxisome)
   Genes: ECI1 [YLR284C]

12320. fatty-acid--CoA ligase (octadecenoate), peroxisome
   coenzyme A + ATP + oleate => AMP + diphosphate + oleoyl-CoA  (peroxisome)
   Genes: FAA2 [YER015W]

12321. fatty-acid--CoA ligase (octadecenoate), peroxisome
   AMP + diphosphate + oleoyl-CoA => coenzyme A + ATP + oleate  (peroxisome)
   Genes: FAA2 [YER015W]

12322. peroxisomal acyl-CoA thioesterase (18:1)
   H2O + oleoyl-CoA => H+ + coenzyme A + oleate  (peroxisome)
   Genes: TES1 [YJR019C]

12323. acyl-CoA oxidase (oleoyl-CoA)
   oxygen + oleoyl-CoA => hydrogen peroxide + trans-2,cis-9-octadecadienoyl-CoA  (peroxisome)
   Genes: POX1 [YGL205W]

12324. 2-enoyl-CoA hydratase (3-hydroxy-cis-octadec-9-enoyl-CoA)
   H2O + trans-2,cis-9-octadecadienoyl-CoA => (R)-3-hydroxy-cis-octadec-9-enoyl-CoA  (peroxisome)
   Genes: FOX2 [YKR009C]

12325. 3-hydroxyacyl-CoA dehydrogenase (3-oxo-cis-octadec-9-enoyl-CoA)
   NAD + (R)-3-hydroxy-cis-octadec-9-enoyl-CoA => H+ + NADH + 3-oxo-cis-octadec-9-enoyl-CoA  (peroxisome)
   Genes: FOX2 [YKR009C]

12326. acetyl-CoA C-acyltransferase (cis-hexadec-7-enoyl-CoA)
   coenzyme A + 3-oxo-cis-octadec-9-enoyl-CoA => acetyl-CoA + cis-hexadec-7-enoyl-CoA  (peroxisome)
   Genes: POT1 [YIL160C]

12327. acyl-CoA oxidase (cis-hexadec-7-enoyl-CoA)
   oxygen + cis-hexadec-7-enoyl-CoA => hydrogen peroxide + trans-2,cis-7-hexadecadienoyl-CoA  (peroxisome)
   Genes: POX1 [YGL205W]

12328. 2-enoyl-CoA hydratase (3-hydroxy-cis-hexadec-7-enoyl-CoA)
   H2O + trans-2,cis-7-hexadecadienoyl-CoA => (R)-3-hydroxy-cis-hexadec-7-enoyl-CoA  (peroxisome)
   Genes: FOX2 [YKR009C]

12329. 3-hydroxyacyl-CoA dehydrogenase (3-oxo-cis-hexadec-7-enoyl-CoA)
   NAD + (R)-3-hydroxy-cis-hexadec-7-enoyl-CoA => H+ + NADH + 3-oxo-cis-hexadec-7-enoyl-CoA  (peroxisome)
   Genes: FOX2 [YKR009C]

12330. acetyl-CoA C-acyltransferase (cis-tetradec-5-enoyl-CoA)
   coenzyme A + 3-oxo-cis-hexadec-7-enoyl-CoA => acetyl-CoA + cis-tetradec-5-enoyl-CoA  (peroxisome)
   Genes: POT1 [YIL160C]

12331. acyl-CoA oxidase (cis-tetradec-5-enoyl-CoA)
   oxygen + cis-tetradec-5-enoyl-CoA => hydrogen peroxide + trans-2,cis-5-tetradecadienoyl-CoA  (peroxisome)
   Genes: POX1 [YGL205W]

12332. 2-enoyl-CoA hydratase (3-hydroxy-cis-tetradec-5-enoyl-CoA)
   H2O + trans-2,cis-5-tetradecadienoyl-CoA => (R)-3-hydroxy-cis-tetradec-5-enoyl-CoA  (peroxisome)
   Genes: FOX2 [YKR009C]

12333. 3-hydroxyacyl-CoA dehydrogenase (3-oxo-cis-tetradec-5-enoyl-CoA)
   NAD + (R)-3-hydroxy-cis-tetradec-5-enoyl-CoA => H+ + NADH + 3-oxo-cis-tetradec-5-enoyl-CoA  (peroxisome)
   Genes: FOX2 [YKR009C]

12334. acetyl-CoA C-acyltransferase (cis-dodec-3-enoyl-CoA)
   coenzyme A + 3-oxo-cis-tetradec-5-enoyl-CoA => acetyl-CoA + cis-dodec-3-enoyl-CoA  (peroxisome)
   Genes: POT1 [YIL160C]

12335. delta3,delta2-enoyl-CoA isomerase (cis-dodec-3-enoyl-CoA)
   cis-dodec-3-enoyl-CoA => trans-dodec-2-enoyl-CoA  (peroxisome)
   Genes: ECI1 [YLR284C]

12336. delta3,delta2-enoyl-CoA isomerase (trans-2,cis-5-tetradecadienoyl-CoA)
   trans-2,cis-5-tetradecadienoyl-CoA => trans-3,cis-5-tetradecadienoyl-CoA  (peroxisome)
   Genes: ECI1 [YLR284C]

12337. delta(3,5)-delta(2,4)-dienoyl-CoA isomerase (trans-3,cis-5-tetradecadienoyl-CoA)
   trans-3,cis-5-tetradecadienoyl-CoA => trans-2,trans-4-tetradecadienoyl-CoA  (peroxisome)
   Genes: DCI1 [YOR180C]

12338. 2,4-dienoyl-CoA reductase (trans-2,trans-4-tetradecadienoyl-CoA)
   H+ + NADPH + trans-2,trans-4-tetradecadienoyl-CoA => NADP(+) + trans-tetradec-3-enoyl-CoA  (peroxisome)
   Genes: SPS19 [YNL202W]

12339. delta3,delta2-enoyl-CoA isomerase (trans-tetradec-3-enoyl-CoA)
   trans-tetradec-3-enoyl-CoA => trans-tetradec-2-enoyl-CoA  (peroxisome)
   Genes: ECI1 [YLR284C]

12340. fatty-acid--CoA ligase (arachidate), cell envelope
   ATP + coenzyme A + arachidate => AMP + diphosphate + icosanoyl-CoA  (cell envelope)
   Genes: FAA3 [YIL009W]

12341. fatty-acid--CoA ligase (arachidate), cell envelope
   AMP + diphosphate + icosanoyl-CoA => ATP + coenzyme A + arachidate  (cell envelope)
   Genes: FAA3 [YIL009W]

12342. fatty-acid--CoA ligase (behenate), cell envelope
   ATP + coenzyme A + behenate => AMP + diphosphate + docosanoyl-CoA  (cell envelope)
   Genes: FAA3 [YIL009W]

12343. fatty-acid--CoA ligase (behenate), cell envelope
   AMP + diphosphate + docosanoyl-CoA => ATP + coenzyme A + behenate  (cell envelope)
   Genes: FAA3 [YIL009W]

12344. fatty-acid--CoA ligase (lignoceric acid), cell envelope
   ATP + coenzyme A + lignoceric acid => AMP + diphosphate + tetracosanoyl-CoA  (cell envelope)
   Genes: FAA3 [YIL009W]

12345. fatty-acid--CoA ligase (lignoceric acid), cell envelope
   AMP + diphosphate + tetracosanoyl-CoA => ATP + coenzyme A + lignoceric acid  (cell envelope)
   Genes: FAA3 [YIL009W]

12346. fatty-acid--CoA ligase (cerotic acid), cell envelope
   ATP + coenzyme A + cerotic acid => AMP + diphosphate + hexacosanoyl-CoA  (cell envelope)
   Genes: FAA3 [YIL009W]

12347. fatty-acid--CoA ligase (cerotic acid), cell envelope
   AMP + diphosphate + hexacosanoyl-CoA => ATP + coenzyme A + cerotic acid  (cell envelope)
   Genes: FAA3 [YIL009W]

12348. fatty-acid--CoA ligase (behenate), lipid particle
   coenzyme A + ATP + behenate => diphosphate + AMP + docosanoyl-CoA  (lipid particle)
   Genes: FAT1 [YBR041W]

12349. fatty-acid--CoA ligase (behenate), lipid particle
   diphosphate + AMP + docosanoyl-CoA => coenzyme A + ATP + behenate  (lipid particle)
   Genes: FAT1 [YBR041W]

12350. fatty-acid--CoA ligase (lignoceric acid), lipid particle
   coenzyme A + ATP + lignoceric acid => diphosphate + AMP + tetracosanoyl-CoA  (lipid particle)
   Genes: FAT1 [YBR041W]

12351. fatty-acid--CoA ligase (lignoceric acid), lipid particle
   diphosphate + AMP + tetracosanoyl-CoA => coenzyme A + ATP + lignoceric acid  (lipid particle)
   Genes: FAT1 [YBR041W]

12352. PA phosphatase (1-16:0, 2-16:1), vacuolar membrane
   phosphatidate (1-16:0, 2-16:1) + H2O => phosphate + diglyceride (1-16:0, 2-16:1)  (vacuolar membrane)
   Genes: DPP1 [YDR284C]

12353. PA phosphatase (1-16:0, 2-18:1), vacuolar membrane
   H2O + phosphatidate (1-16:0, 2-18:1) => phosphate + diglyceride (1-16:0, 2-18:1)  (vacuolar membrane)
   Genes: DPP1 [YDR284C]

12354. PA phosphatase (1-16:1, 2-16:1), vacuolar membrane
   H2O + phosphatidate (1-16:1, 2-16:1) => phosphate + diglyceride (1-16:1, 2-16:1)  (vacuolar membrane)
   Genes: DPP1 [YDR284C]

12355. PA phosphatase (1-16:1, 2-18:1), vacuolar membrane
   H2O + phosphatidate (1-16:1, 2-18:1) => phosphate + diglyceride (1-16:1, 2-18:1)  (vacuolar membrane)
   Genes: DPP1 [YDR284C]

12356. PA phosphatase (1-18:0, 2-16:1), vacuolar membrane
   H2O + phosphatidate (1-18:0, 2-16:1) => phosphate + diglyceride (1-18:0, 2-16:1)  (vacuolar membrane)
   Genes: DPP1 [YDR284C]

12357. PA phosphatase (1-18:0, 2-18:1), vacuolar membrane
   H2O + phosphatidate (1-18:0, 2-18:1) => phosphate + diglyceride (1-18:0, 2-18:1)  (vacuolar membrane)
   Genes: DPP1 [YDR284C]

12358. PA phosphatase (1-18:1, 2-16:1), vacuolar membrane
   H2O + phosphatidate (1-18:1, 2-16:1) => phosphate + diglyceride (1-18:1, 2-16:1)  (vacuolar membrane)
   Genes: DPP1 [YDR284C]

12359. PA phosphatase (1-18:1, 2-18:1), vacuolar membrane
   H2O + phosphatidate (1-18:1, 2-18:1) => phosphate + diglyceride (1-18:1, 2-18:1)  (vacuolar membrane)
   Genes: DPP1 [YDR284C]

12360. PA phosphatase (1-16:0, 2-16:1), Golgi membrane
   phosphatidate (1-16:0, 2-16:1) + H2O => phosphate + diglyceride (1-16:0, 2-16:1)  (Golgi membrane)
   Genes: LPP1 [YDR503C]

12361. PA phosphatase (1-16:0, 2-18:1), Golgi membrane
   H2O + phosphatidate (1-16:0, 2-18:1) => phosphate + diglyceride (1-16:0, 2-18:1)  (Golgi membrane)
   Genes: LPP1 [YDR503C]

12362. PA phosphatase (1-16:1, 2-16:1), Golgi membrane
   H2O + phosphatidate (1-16:1, 2-16:1) => phosphate + diglyceride (1-16:1, 2-16:1)  (Golgi membrane)
   Genes: LPP1 [YDR503C]

12363. PA phosphatase (1-16:1, 2-18:1), Golgi membrane
   H2O + phosphatidate (1-16:1, 2-18:1) => phosphate + diglyceride (1-16:1, 2-18:1)  (Golgi membrane)
   Genes: LPP1 [YDR503C]

12364. PA phosphatase (1-18:0, 2-16:1), Golgi membrane
   H2O + phosphatidate (1-18:0, 2-16:1) => phosphate + diglyceride (1-18:0, 2-16:1)  (Golgi membrane)
   Genes: LPP1 [YDR503C]

12365. PA phosphatase (1-18:0, 2-18:1), Golgi membrane
   H2O + phosphatidate (1-18:0, 2-18:1) => phosphate + diglyceride (1-18:0, 2-18:1)  (Golgi membrane)
   Genes: LPP1 [YDR503C]

12366. PA phosphatase (1-18:1, 2-16:1), Golgi membrane
   H2O + phosphatidate (1-18:1, 2-16:1) => phosphate + diglyceride (1-18:1, 2-16:1)  (Golgi membrane)
   Genes: LPP1 [YDR503C]

12367. PA phosphatase (1-18:1, 2-18:1), Golgi membrane
   H2O + phosphatidate (1-18:1, 2-18:1) => phosphate + diglyceride (1-18:1, 2-18:1)  (Golgi membrane)
   Genes: LPP1 [YDR503C]

12368. CDP-diacylglycerol synthase (1-16:0, 2-16:1), mitochondrial membrane
   phosphatidate (1-16:0, 2-16:1) + CTP + H+ => diphosphate + CDP-diacylglycerol (1-16:0, 2-16:1)  (mitochondrial membrane)
   Genes: CDS1 [YBR029C]

12369. CDP-diacylglycerol synthase (1-16:0, 2-16:1), mitochondrial membrane
   diphosphate + CDP-diacylglycerol (1-16:0, 2-16:1) => phosphatidate (1-16:0, 2-16:1) + CTP + H+  (mitochondrial membrane)
   Genes: CDS1 [YBR029C]

12370. CDP-diacylglycerol synthase (1-16:1, 2-16:1), mitochondrial membrane
   CTP + H+ + phosphatidate (1-16:1, 2-16:1) => diphosphate + CDP-diacylglycerol (1-16:1, 2-16:1)  (mitochondrial membrane)
   Genes: CDS1 [YBR029C]

12371. CDP-diacylglycerol synthase (1-16:1, 2-16:1), mitochondrial membrane
   diphosphate + CDP-diacylglycerol (1-16:1, 2-16:1) => CTP + H+ + phosphatidate (1-16:1, 2-16:1)  (mitochondrial membrane)
   Genes: CDS1 [YBR029C]

12372. CDP-diacylglycerol synthase (1-18:0, 2-16:1), mitochondrial membrane
   CTP + H+ + phosphatidate (1-18:0, 2-16:1) => diphosphate + CDP-diacylglycerol (1-18:0, 2-16:1)  (mitochondrial membrane)
   Genes: CDS1 [YBR029C]

12373. CDP-diacylglycerol synthase (1-18:0, 2-16:1), mitochondrial membrane
   diphosphate + CDP-diacylglycerol (1-18:0, 2-16:1) => CTP + H+ + phosphatidate (1-18:0, 2-16:1)  (mitochondrial membrane)
   Genes: CDS1 [YBR029C]

12374. CDP-diacylglycerol synthase (1-18:1, 2-16:1), mitochondrial membrane
   CTP + H+ + phosphatidate (1-18:1, 2-16:1) => diphosphate + CDP-diacylglycerol (1-18:1, 2-16:1)  (mitochondrial membrane)
   Genes: CDS1 [YBR029C]

12375. CDP-diacylglycerol synthase (1-18:1, 2-16:1), mitochondrial membrane
   diphosphate + CDP-diacylglycerol (1-18:1, 2-16:1) => CTP + H+ + phosphatidate (1-18:1, 2-16:1)  (mitochondrial membrane)
   Genes: CDS1 [YBR029C]

12376. CDP-diacylglycerol synthase (1-16:0, 2-18:1), mitochondrial membrane
   CTP + H+ + phosphatidate (1-16:0, 2-18:1) => diphosphate + CDP-diacylglycerol (1-16:0, 2-18:1)  (mitochondrial membrane)
   Genes: CDS1 [YBR029C]

12377. CDP-diacylglycerol synthase (1-16:0, 2-18:1), mitochondrial membrane
   diphosphate + CDP-diacylglycerol (1-16:0, 2-18:1) => CTP + H+ + phosphatidate (1-16:0, 2-18:1)  (mitochondrial membrane)
   Genes: CDS1 [YBR029C]

12378. CDP-diacylglycerol synthase (1-16:1, 2-18:1), mitochondrial membrane
   CTP + H+ + phosphatidate (1-16:1, 2-18:1) => diphosphate + CDP-diacylglycerol (1-16:1, 2-18:1)  (mitochondrial membrane)
   Genes: CDS1 [YBR029C]

12379. CDP-diacylglycerol synthase (1-16:1, 2-18:1), mitochondrial membrane
   diphosphate + CDP-diacylglycerol (1-16:1, 2-18:1) => CTP + H+ + phosphatidate (1-16:1, 2-18:1)  (mitochondrial membrane)
   Genes: CDS1 [YBR029C]

12380. phosphatidylglycerolphosphate synthase (1-16:1, 2-18:1), mitochondrial membrane
   CDP-diacylglycerol (1-16:1, 2-18:1) + glycerol 3-phosphate => H+ + CMP + 3-(3-sn-phosphatidyl)-sn-glycerol 1-phosphate (1-16:1, 2-18:1)  (mitochondrial membrane)
   Genes: PGS1 [YCL004W]

12381. PGP phosphatase (1-16:1, 2-18:1), mitochondrial membrane
   3-(3-sn-phosphatidyl)-sn-glycerol 1-phosphate (1-16:1, 2-18:1) + H2O => phosphate + phosphatidylglycerol (1-16:1, 2-18:1)  (mitochondrial membrane)
   Genes: GEP4 [YHR100C]

12382. CL synthase (1-16:0, 2-16:1, 3-16:1, 4-18:1), mitochondrial membrane
   CDP-diacylglycerol (1-16:0, 2-16:1) + phosphatidylglycerol (1-16:1, 2-18:1) => H+ + CMP + cardiolipin (1-16:0, 2-16:1, 3-16:1, 4-18:1)  (mitochondrial membrane)
   Genes: CRD1 [YDL142C]

12383. CL (1-16:0, 2-16:1, 3-16:1, 4-18:1) phospholipase (1-position), mitochondrial membrane
   H2O + cardiolipin (1-16:0, 2-16:1, 3-16:1, 4-18:1) => H+ + palmitate + monolysocardiolipin (2-16:1, 3-16:1, 4-18:1)  (mitochondrial membrane)
   Genes: CLD1 [YGR110W]

12384. MLCL (2-16:1, 3-16:1, 4-18:1):PC (1-16:0, 2-16:1) acyltransferase, mitochondrial membrane
   monolysocardiolipin (2-16:1, 3-16:1, 4-18:1) + phosphatidylcholine (1-16:0, 2-16:1) => cardiolipin (1-16:1, 2-16:1, 3-16:1, 4-18:1) + 1-acylglycerophosphocholine (16:0)  (mitochondrial membrane)
   Genes: TAZ1 [YPR140W]

12385. MLCL (2-16:1, 3-16:1, 4-18:1):PC (1-16:0, 2-16:1) acyltransferase, mitochondrial membrane
   cardiolipin (1-16:1, 2-16:1, 3-16:1, 4-18:1) + 1-acylglycerophosphocholine (16:0) => monolysocardiolipin (2-16:1, 3-16:1, 4-18:1) + phosphatidylcholine (1-16:0, 2-16:1)  (mitochondrial membrane)
   Genes: TAZ1 [YPR140W]

12386. MLCL (2-16:1, 3-16:1, 4-18:1):PC (1-16:1, 2-16:1) acyltransferase, mitochondrial membrane
   monolysocardiolipin (2-16:1, 3-16:1, 4-18:1) + phosphatidylcholine (1-16:1, 2-16:1) => cardiolipin (1-16:1, 2-16:1, 3-16:1, 4-18:1) + 1-acylglycerophosphocholine (16:1)  (mitochondrial membrane)
   Genes: TAZ1 [YPR140W]

12387. MLCL (2-16:1, 3-16:1, 4-18:1):PC (1-16:1, 2-16:1) acyltransferase, mitochondrial membrane
   cardiolipin (1-16:1, 2-16:1, 3-16:1, 4-18:1) + 1-acylglycerophosphocholine (16:1) => monolysocardiolipin (2-16:1, 3-16:1, 4-18:1) + phosphatidylcholine (1-16:1, 2-16:1)  (mitochondrial membrane)
   Genes: TAZ1 [YPR140W]

12388. MLCL (2-16:1, 3-16:1, 4-18:1):PC (1-18:0, 2-16:1) acyltransferase, mitochondrial membrane
   monolysocardiolipin (2-16:1, 3-16:1, 4-18:1) + phosphatidylcholine (1-18:0, 2-16:1) => cardiolipin (1-16:1, 2-16:1, 3-16:1, 4-18:1) + 1-acylglycerophosphocholine (18:0)  (mitochondrial membrane)
   Genes: TAZ1 [YPR140W]

12389. MLCL (2-16:1, 3-16:1, 4-18:1):PC (1-18:0, 2-16:1) acyltransferase, mitochondrial membrane
   cardiolipin (1-16:1, 2-16:1, 3-16:1, 4-18:1) + 1-acylglycerophosphocholine (18:0) => monolysocardiolipin (2-16:1, 3-16:1, 4-18:1) + phosphatidylcholine (1-18:0, 2-16:1)  (mitochondrial membrane)
   Genes: TAZ1 [YPR140W]

12390. MLCL (2-16:1, 3-16:1, 4-18:1):PC (1-18:1, 2-16:1) acyltransferase, mitochondrial membrane
   monolysocardiolipin (2-16:1, 3-16:1, 4-18:1) + phosphatidylcholine (1-18:1, 2-16:1) => cardiolipin (1-16:1, 2-16:1, 3-16:1, 4-18:1) + 1-acylglycerophosphocholine (18:1)  (mitochondrial membrane)
   Genes: TAZ1 [YPR140W]

12391. MLCL (2-16:1, 3-16:1, 4-18:1):PC (1-18:1, 2-16:1) acyltransferase, mitochondrial membrane
   cardiolipin (1-16:1, 2-16:1, 3-16:1, 4-18:1) + 1-acylglycerophosphocholine (18:1) => monolysocardiolipin (2-16:1, 3-16:1, 4-18:1) + phosphatidylcholine (1-18:1, 2-16:1)  (mitochondrial membrane)
   Genes: TAZ1 [YPR140W]

12392. MLCL (2-16:1, 3-16:1, 4-18:1):PC (1-16:0, 2-18:1) acyltransferase, mitochondrial membrane
   monolysocardiolipin (2-16:1, 3-16:1, 4-18:1) + phosphatidylcholine (1-16:0, 2-18:1) => cardiolipin (1-18:1, 2-16:1, 3-16:1, 4-18:1) + 1-acylglycerophosphocholine (16:0)  (mitochondrial membrane)
   Genes: TAZ1 [YPR140W]

12393. MLCL (2-16:1, 3-16:1, 4-18:1):PC (1-16:0, 2-18:1) acyltransferase, mitochondrial membrane
   cardiolipin (1-18:1, 2-16:1, 3-16:1, 4-18:1) + 1-acylglycerophosphocholine (16:0) => monolysocardiolipin (2-16:1, 3-16:1, 4-18:1) + phosphatidylcholine (1-16:0, 2-18:1)  (mitochondrial membrane)
   Genes: TAZ1 [YPR140W]

12394. MLCL (2-16:1, 3-16:1, 4-18:1):PC (1-16:1, 2-18:1) acyltransferase, mitochondrial membrane
   monolysocardiolipin (2-16:1, 3-16:1, 4-18:1) + phosphatidylcholine (1-16:1, 2-18:1) => cardiolipin (1-18:1, 2-16:1, 3-16:1, 4-18:1) + 1-acylglycerophosphocholine (16:1)  (mitochondrial membrane)
   Genes: TAZ1 [YPR140W]

12395. MLCL (2-16:1, 3-16:1, 4-18:1):PC (1-16:1, 2-18:1) acyltransferase, mitochondrial membrane
   cardiolipin (1-18:1, 2-16:1, 3-16:1, 4-18:1) + 1-acylglycerophosphocholine (16:1) => monolysocardiolipin (2-16:1, 3-16:1, 4-18:1) + phosphatidylcholine (1-16:1, 2-18:1)  (mitochondrial membrane)
   Genes: TAZ1 [YPR140W]

12396. MLCL (2-16:1, 3-16:1, 4-18:1):PC (1-18:0, 2-18:1) acyltransferase, mitochondrial membrane
   monolysocardiolipin (2-16:1, 3-16:1, 4-18:1) + phosphatidylcholine (1-18:0, 2-18:1) => cardiolipin (1-18:1, 2-16:1, 3-16:1, 4-18:1) + 1-acylglycerophosphocholine (18:0)  (mitochondrial membrane)
   Genes: TAZ1 [YPR140W]

12397. MLCL (2-16:1, 3-16:1, 4-18:1):PC (1-18:0, 2-18:1) acyltransferase, mitochondrial membrane
   cardiolipin (1-18:1, 2-16:1, 3-16:1, 4-18:1) + 1-acylglycerophosphocholine (18:0) => monolysocardiolipin (2-16:1, 3-16:1, 4-18:1) + phosphatidylcholine (1-18:0, 2-18:1)  (mitochondrial membrane)
   Genes: TAZ1 [YPR140W]

12398. MLCL (2-16:1, 3-16:1, 4-18:1):PC (1-18:1, 2-18:1) acyltransferase, mitochondrial membrane
   monolysocardiolipin (2-16:1, 3-16:1, 4-18:1) + phosphatidylcholine (1-18:1, 2-18:1) => cardiolipin (1-18:1, 2-16:1, 3-16:1, 4-18:1) + 1-acylglycerophosphocholine (18:1)  (mitochondrial membrane)
   Genes: TAZ1 [YPR140W]

12399. MLCL (2-16:1, 3-16:1, 4-18:1):PC (1-18:1, 2-18:1) acyltransferase, mitochondrial membrane
   cardiolipin (1-18:1, 2-16:1, 3-16:1, 4-18:1) + 1-acylglycerophosphocholine (18:1) => monolysocardiolipin (2-16:1, 3-16:1, 4-18:1) + phosphatidylcholine (1-18:1, 2-18:1)  (mitochondrial membrane)
   Genes: TAZ1 [YPR140W]

12400. MLCL (2-16:1, 3-16:0, 4-16:1):PC (1-18:1, 2-18:1) acyltransferase, mitochondrial membrane
   monolysocardiolipin (2-16:1, 3-16:0, 4-16:1) + phosphatidylcholine (1-18:1, 2-18:1) => cardiolipin (1-18:1, 2-16:1, 3-16:0, 4-16:1) + 1-acylglycerophosphocholine (18:1)  (mitochondrial membrane)
   Genes: TAZ1 [YPR140W]

12401. CL (1-18:1, 2-16:1, 3-16:0, 4-16:1) phospholipase (3-position), mitochondrial membrane
   H2O + cardiolipin (1-18:1, 2-16:1, 3-16:0, 4-16:1) => H+ + palmitate + monolysocardiolipin (1-18:1, 2-16:1, 4-16:1)  (mitochondrial membrane)
   Genes: CLD1 [YGR110W]

12402. MLCL (1-18:1, 2-16:1, 4-16:1):PC (1-16:0, 2-16:1) acyltransferase, mitochondrial membrane
   monolysocardiolipin (1-18:1, 2-16:1, 4-16:1) + phosphatidylcholine (1-16:0, 2-16:1) => cardiolipin (1-18:1, 2-16:1, 3-16:1, 4-16:1) + 1-acylglycerophosphocholine (16:0)  (mitochondrial membrane)
   Genes: TAZ1 [YPR140W]

12403. MLCL (2-16:1, 3-16:1, 4-16:1):PC (1-16:0, 2-18:1) acyltransferase, mitochondrial membrane
   cardiolipin (1-18:1, 2-16:1, 3-16:1, 4-16:1) + 1-acylglycerophosphocholine (16:0) => monolysocardiolipin (2-16:1, 3-16:1, 4-16:1) + phosphatidylcholine (1-16:0, 2-18:1)  (mitochondrial membrane)
   Genes: TAZ1 [YPR140W]

12404. MLCL (2-16:1, 3-16:1, 4-16:1):PC (1-16:0, 2-16:1) acyltransferase, mitochondrial membrane
   monolysocardiolipin (2-16:1, 3-16:1, 4-16:1) + phosphatidylcholine (1-16:0, 2-16:1) => cardiolipin (1-16:1, 2-16:1, 3-16:1, 4-16:1) + 1-acylglycerophosphocholine (16:0)  (mitochondrial membrane)
   Genes: TAZ1 [YPR140W]

12405. MLCL (2-16:1, 3-16:1, 4-16:1):PC (1-16:0, 2-16:1) acyltransferase, mitochondrial membrane
   cardiolipin (1-16:1, 2-16:1, 3-16:1, 4-16:1) + 1-acylglycerophosphocholine (16:0) => monolysocardiolipin (2-16:1, 3-16:1, 4-16:1) + phosphatidylcholine (1-16:0, 2-16:1)  (mitochondrial membrane)
   Genes: TAZ1 [YPR140W]

12406. MLCL (2-16:1, 3-16:1, 4-16:1):PC (1-16:1, 2-16:1) acyltransferase, mitochondrial membrane
   monolysocardiolipin (2-16:1, 3-16:1, 4-16:1) + phosphatidylcholine (1-16:1, 2-16:1) => cardiolipin (1-16:1, 2-16:1, 3-16:1, 4-16:1) + 1-acylglycerophosphocholine (16:1)  (mitochondrial membrane)
   Genes: TAZ1 [YPR140W]

12407. MLCL (2-16:1, 3-16:1, 4-16:1):PC (1-16:1, 2-16:1) acyltransferase, mitochondrial membrane
   cardiolipin (1-16:1, 2-16:1, 3-16:1, 4-16:1) + 1-acylglycerophosphocholine (16:1) => monolysocardiolipin (2-16:1, 3-16:1, 4-16:1) + phosphatidylcholine (1-16:1, 2-16:1)  (mitochondrial membrane)
   Genes: TAZ1 [YPR140W]

12408. MLCL (2-16:1, 3-16:1, 4-16:1):PC (1-18:0, 2-16:1) acyltransferase, mitochondrial membrane
   monolysocardiolipin (2-16:1, 3-16:1, 4-16:1) + phosphatidylcholine (1-18:0, 2-16:1) => cardiolipin (1-16:1, 2-16:1, 3-16:1, 4-16:1) + 1-acylglycerophosphocholine (18:0)  (mitochondrial membrane)
   Genes: TAZ1 [YPR140W]

12409. MLCL (2-16:1, 3-16:1, 4-16:1):PC (1-18:0, 2-16:1) acyltransferase, mitochondrial membrane
   cardiolipin (1-16:1, 2-16:1, 3-16:1, 4-16:1) + 1-acylglycerophosphocholine (18:0) => monolysocardiolipin (2-16:1, 3-16:1, 4-16:1) + phosphatidylcholine (1-18:0, 2-16:1)  (mitochondrial membrane)
   Genes: TAZ1 [YPR140W]

12410. MLCL (2-16:1, 3-16:1, 4-16:1):PC (1-18:1, 2-16:1) acyltransferase, mitochondrial membrane
   monolysocardiolipin (2-16:1, 3-16:1, 4-16:1) + phosphatidylcholine (1-18:1, 2-16:1) => cardiolipin (1-16:1, 2-16:1, 3-16:1, 4-16:1) + 1-acylglycerophosphocholine (18:1)  (mitochondrial membrane)
   Genes: TAZ1 [YPR140W]

12411. MLCL (2-16:1, 3-16:1, 4-16:1):PC (1-18:1, 2-16:1) acyltransferase, mitochondrial membrane
   cardiolipin (1-16:1, 2-16:1, 3-16:1, 4-16:1) + 1-acylglycerophosphocholine (18:1) => monolysocardiolipin (2-16:1, 3-16:1, 4-16:1) + phosphatidylcholine (1-18:1, 2-16:1)  (mitochondrial membrane)
   Genes: TAZ1 [YPR140W]

12412. MLCL (2-16:1, 3-16:1, 4-16:1):PC (1-16:0, 2-18:1) acyltransferase, mitochondrial membrane
   monolysocardiolipin (2-16:1, 3-16:1, 4-16:1) + phosphatidylcholine (1-16:0, 2-18:1) => cardiolipin (1-18:1, 2-16:1, 3-16:1, 4-16:1) + 1-acylglycerophosphocholine (16:0)  (mitochondrial membrane)
   Genes: TAZ1 [YPR140W]

12413. MLCL (2-16:1, 3-16:1, 4-16:1):PC (1-16:1, 2-18:1) acyltransferase, mitochondrial membrane
   cardiolipin (1-18:1, 2-16:1, 3-16:1, 4-16:1) + 1-acylglycerophosphocholine (16:1) => monolysocardiolipin (2-16:1, 3-16:1, 4-16:1) + phosphatidylcholine (1-16:1, 2-18:1)  (mitochondrial membrane)
   Genes: TAZ1 [YPR140W]

12414. MLCL (2-16:1, 3-16:1, 4-16:1):PC (1-16:1, 2-18:1) acyltransferase, mitochondrial membrane
   monolysocardiolipin (2-16:1, 3-16:1, 4-16:1) + phosphatidylcholine (1-16:1, 2-18:1) => cardiolipin (1-18:1, 2-16:1, 3-16:1, 4-16:1) + 1-acylglycerophosphocholine (16:1)  (mitochondrial membrane)
   Genes: TAZ1 [YPR140W]

12415. MLCL (2-16:1, 3-16:1, 4-16:1):PC (1-18:0, 2-18:1) acyltransferase, mitochondrial membrane
   cardiolipin (1-18:1, 2-16:1, 3-16:1, 4-16:1) + 1-acylglycerophosphocholine (18:0) => monolysocardiolipin (2-16:1, 3-16:1, 4-16:1) + phosphatidylcholine (1-18:0, 2-18:1)  (mitochondrial membrane)
   Genes: TAZ1 [YPR140W]

12416. MLCL (2-16:1, 3-16:1, 4-16:1):PC (1-18:0, 2-18:1) acyltransferase, mitochondrial membrane
   monolysocardiolipin (2-16:1, 3-16:1, 4-16:1) + phosphatidylcholine (1-18:0, 2-18:1) => cardiolipin (1-18:1, 2-16:1, 3-16:1, 4-16:1) + 1-acylglycerophosphocholine (18:0)  (mitochondrial membrane)
   Genes: TAZ1 [YPR140W]

12417. MLCL (2-16:1, 3-16:1, 4-16:1):PC (1-18:1, 2-18:1) acyltransferase, mitochondrial membrane
   cardiolipin (1-18:1, 2-16:1, 3-16:1, 4-16:1) + 1-acylglycerophosphocholine (18:1) => monolysocardiolipin (2-16:1, 3-16:1, 4-16:1) + phosphatidylcholine (1-18:1, 2-18:1)  (mitochondrial membrane)
   Genes: TAZ1 [YPR140W]